# Metabolic pathways - Streptomyces sp. WP-1 (part 3 of 5)
KEGG pathway strw01100
Organism: Streptomyces sp. WP-1 (Prokaryotes > Bacteria > Actinomycetota > Streptomyces)
Genes are placed on KEGG's reference pathway by orthology. The organism may not use every step.
Only part of this genome's gene assignments is listed here.

[Trehalose biosynthesis, D-glucose-1P => trehalose (module M00565, partly present)]
Step 5: Maltodextrin <=> 1-alpha-D-[(1->4)-alpha-D-Glucosyl](n-1)-alpha-D-glucopyranoside (R01824, EC 5.4.99.15). Catalysed by (1->4)-alpha-D-glucan 1-alpha-D-glucosylmutase: treY (QHG49_08075).
Step 6: 1-alpha-D-[(1->4)-alpha-D-Glucosyl](n-1)-alpha-D-glucopyranoside <=> alpha,alpha-Trehalose. 1-alpha-D-[(1->4)-alpha-D-Glucosyl](n-1)-alpha-D-glucopyranoside + H2O <=> alpha,alpha-Trehalose + Maltodextrin (R11256, EC 3.2.1.141). Catalysed by maltooligosyltrehalose trehalohydrolase: treZ (QHG49_08095).

[Adenine ribonucleotide degradation, AMP => Urate (module M00958, partly present)]
Step 1: AMP <=> IMP. Reaction R00181.
Step 2: IMP <=> Inosine. IMP + H2O <=> Inosine + Orthophosphate (R01126, EC 3.1.3.5). Catalysed by 5'-nucleotidase: QHG49_22085.
Step 3: From the substrate of step 1: AMP <=> Adenosine. AMP + H2O <=> Adenosine + Orthophosphate (R00183, EC 3.1.3.5). Catalysed by 5'-nucleotidase: QHG49_22085.
Step 4: Adenosine <=> Inosine. Adenosine + H2O <=> Inosine + Ammonia (R01560, EC 3.5.4.4). Catalysed by adenosine deaminase: QHG49_13760; purine-nucleoside/S-methyl-5'-thioadenosine phosphorylase / adenosine deaminase: pgeF (QHG49_25760).
Step 5: Inosine <=> Hypoxanthine. Inosine + Orthophosphate <=> Hypoxanthine + alpha-D-Ribose 1-phosphate (R01863, EC 2.4.2.1). Catalysed by purine-nucleoside/S-methyl-5'-thioadenosine phosphorylase / adenosine deaminase: pgeF.
Step 6: Hypoxanthine <=> Xanthine. Reaction R01768 or R01769.
Step 7: Xanthine <=> Urate. Reaction R02103 or R02107.

[Ergothioneine biosynthesis, bacteria, histidine => ergothioneine (module M01062, partly present)]
Step 1: L-Glutamate + L-Cysteine <=> gamma-L-Glutamyl-L-cysteine. ATP + L-Glutamate + L-Cysteine <=> ADP + Orthophosphate + gamma-L-Glutamyl-L-cysteine (R00894, EC 6.3.2.2). Catalysed by glutamate---cysteine ligase: egtA (QHG49_04295).
Step 2: New starting compound: L-Histidine <=> Hercynine. L-Histidine + 3 S-Adenosyl-L-methionine + H+ <=> Hercynine + 3 S-Adenosyl-L-homocysteine (R01169, EC 2.1.1.44). Catalysed by L-histidine Nalpha-methyltransferase: egtD (QHG49_04310).
Step 3: gamma-L-Glutamyl-L-cysteine + Hercynine <=> gamma-L-Glutamyl-S-(hercyn-2-yl)-L-cysteine S-oxide. Hercynine + gamma-L-Glutamyl-L-cysteine + Oxygen <=> gamma-L-Glutamyl-S-(hercyn-2-yl)-L-cysteine S-oxide + H2O (R11013, EC 1.14.99.50). Catalysed by gamma-glutamyl hercynylcysteine S-oxide synthase: egtB (QHG49_04300).
Step 4: gamma-L-Glutamyl-S-(hercyn-2-yl)-L-cysteine S-oxide <=> S-(Hercyn-2-yl)-L-cysteine S-oxide. gamma-L-Glutamyl-S-(hercyn-2-yl)-L-cysteine S-oxide + H2O <=> S-(Hercyn-2-yl)-L-cysteine S-oxide + L-Glutamate (R11021, EC 3.5.1.118). Catalysed by gamma-glutamyl hercynylcysteine S-oxide hydrolase: egtC (QHG49_04305).
Step 5: S-(Hercyn-2-yl)-L-cysteine S-oxide <=> Ergothioneine. Reaction R11023.

[Phenylalanine biosynthesis, chorismate => phenylpyruvate => phenylalanine (module M00024, partly present)]
Step 1: Chorismate <=> Prephenate (R01715, EC 5.4.99.5). Catalysed by chorismate mutase: aroH (QHG49_27375).
Step 2: Prephenate <=> Phenylpyruvate. Prephenate <=> Phenylpyruvate + H2O + CO2 (R01373, EC 4.2.1.51). Catalysed by prephenate dehydratase: pheA (QHG49_18005).
Step 3: Phenylpyruvate <=> L-Phenylalanine. L-Phenylalanine + 2-Oxoglutarate <=> Phenylpyruvate + L-Glutamate (R00694, EC 2.6.1.1). Catalysed by aspartate aminotransferase: QHG49_21005.

[Pyrimidine ribonucleotide biosynthesis, UMP => UDP/UTP,CDP/CTP (module M00052, partly present)]
Step 1: UMP <=> UDP. ATP + UMP <=> ADP + UDP (R00158, EC 2.7.4.22). Catalysed by uridylate kinase: pyrH (QHG49_10520).
Step 2: UDP <=> UTP. ATP + UDP <=> ADP + UTP (R00156, EC 2.7.4.6). Catalysed by nucleoside-diphosphate kinase: ndk.
Step 3: UTP <=> CTP. Reaction R00571 or R00573.
Step 4: CTP <=> CDP. ATP + CDP <=> ADP + CTP (R00570, EC 2.7.4.6). Catalysed by nucleoside-diphosphate kinase: ndk.

[NAD biosynthesis, aspartate => quinolinate => NAD (module M00115, partly present)]
Step 1: L-Aspartate <=> Iminoaspartate. Reaction R00481 or R07410 or R07407.
Step 2: Iminoaspartate <=> Quinolinate. Quinolinate + 2 H2O + Orthophosphate <=> Iminoaspartate + Glycerone phosphate (R04292, EC 2.5.1.72). Catalysed by quinolinate synthase: nadA (QHG49_25365).
Step 3: Quinolinate <=> Nicotinate D-ribonucleotide. Nicotinate D-ribonucleotide + Diphosphate + CO2 <=> Quinolinate + 5-Phospho-alpha-D-ribose 1-diphosphate (R03348, EC 2.4.2.19). Catalysed by nicotinate-nucleotide pyrophosphorylase (carboxylating): nadC (QHG49_15915).
Step 4: Nicotinate D-ribonucleotide <=> Deamino-NAD+. ATP + Nicotinate D-ribonucleotide <=> Diphosphate + Deamino-NAD+ (R03005, EC 2.7.7.18). Catalysed by nicotinate-nucleotide adenylyltransferase: nadD (QHG49_23350).
Step 5: Deamino-NAD+ <=> NAD+. Reaction R00189 or R00257.

[Isoleucine biosynthesis, pyruvate => 2-oxobutanoate (module M00535, partly present)]
Step 1: Pyruvate <=> (R)-2-Methylmalate. Reaction R07399.
Step 2: (R)-2-Methylmalate <=> 2-Methylmaleate. (R)-2-Methylmalate <=> 2-Methylmaleate + H2O (R03896, EC 4.2.1.35). Catalysed by 3-isopropylmalate/(R)-2-methylmalate dehydratase large subunit: leuC; 3-isopropylmalate/(R)-2-methylmalate dehydratase small subunit: leuD.
Step 3: 2-Methylmaleate <=> D-erythro-3-Methylmalate. 2-Methylmaleate + H2O <=> D-erythro-3-Methylmalate (R03898, EC 4.2.1.35). Catalysed by 3-isopropylmalate/(R)-2-methylmalate dehydratase large subunit: leuC; 3-isopropylmalate/(R)-2-methylmalate dehydratase small subunit: leuD.
Step 4: D-erythro-3-Methylmalate <=> 2-Oxobutanoate. 2-Oxobutanoate + CO2 + NADH + H+ <=> D-erythro-3-Methylmalate + NAD+ (R00994, EC 1.1.1.85). Catalysed by 3-isopropylmalate dehydrogenase: QHG49_11040.

[Menaquinone biosynthesis, modified futalosine pathway (module M00931, partly present)]
Step 1: Chorismate <=> 3-[(1-Carboxyvinyl)oxy]benzoate. Chorismate <=> 3-[(1-Carboxyvinyl)oxy]benzoate + H2O (R10666, EC 4.2.1.151). Catalysed by chorismate dehydratase: QHG49_15200.
Step 2: 3-[(1-Carboxyvinyl)oxy]benzoate <=> 6-Amino-6-deoxyfutalosine. S-Adenosyl-L-methionine + 3-[(1-Carboxyvinyl)oxy]benzoate + H2O <=> 6-Amino-6-deoxyfutalosine + L-Methionine + HCO3- (R10667, EC 2.5.1.120). Catalysed by aminodeoxyfutalosine synthase: mqnE (QHG49_15330).
Step 3: 6-Amino-6-deoxyfutalosine <=> Dehypoxanthine futalosine. Reaction R10668.
Step 4: Dehypoxanthine futalosine <=> Cyclic dehypoxanthine futalosine. Dehypoxanthine futalosine + S-Adenosyl-L-methionine <=> Cyclic dehypoxanthine futalosine + 5'-Deoxyadenosine + L-Methionine (R08588, EC 1.21.98.1). Catalysed by cyclic dehypoxanthinyl futalosine synthase: mqnC (QHG49_15180).
Step 5: Cyclic dehypoxanthine futalosine <=> 1,4-Dihydroxy-6-naphthoate. Reaction R08589.

[Thiamine salvage pathway, HMP/HET => TMP (module M00899, partly present)]
Step 1: 5-(2-Hydroxyethyl)-4-methylthiazole <=> 4-Methyl-5-(2-phosphooxyethyl)thiazole. Reaction R04448.
Step 2: New starting compound: 4-Amino-5-hydroxymethyl-2-methylpyrimidine <=> 4-Amino-2-methyl-5-(phosphooxymethyl)pyrimidine. ATP + 4-Amino-5-hydroxymethyl-2-methylpyrimidine <=> ADP + 4-Amino-2-methyl-5-(phosphooxymethyl)pyrimidine (R03471, EC 2.7.1.49). Catalysed by hydroxymethylpyrimidine/phosphomethylpyrimidine kinase: thiD.
Step 3: 4-Amino-2-methyl-5-(phosphooxymethyl)pyrimidine <=> 4-Amino-5-hydroxymethyl-2-methylpyrimidine diphosphate. Reaction R04509 (thiD), as in step 7 of module M00895.
Step 4: 4-Amino-5-hydroxymethyl-2-methylpyrimidine diphosphate + 4-Methyl-5-(2-phosphooxyethyl)thiazole <=> Thiamin monophosphate. 4-Amino-5-hydroxymethyl-2-methylpyrimidine diphosphate + 4-Methyl-5-(2-phosphooxyethyl)thiazole <=> Diphosphate + Thiamin monophosphate (R03223, EC 2.5.1.3). Catalysed by thiamine-phosphate pyrophosphorylase: thiE.

[GABA (gamma-Aminobutyrate) shunt (module M00027, partly present)]
Step 1: L-Glutamate <=> 4-Aminobutanoate. L-Glutamate <=> 4-Aminobutanoate + CO2 (R00261, EC 4.1.1.15). Catalysed by glutamate decarboxylase: QHG49_16050.
Step 2: 4-Aminobutanoate <=> Succinate semialdehyde. 4-Aminobutanoate + 2-Oxoglutarate <=> Succinate semialdehyde + L-Glutamate (R01648, EC 2.6.1.19). Catalysed by 4-aminobutyrate aminotransferase / (S)-3-amino-2-methylpropionate transaminase / 5-aminovalerate transaminase: gabT (QHG49_10305).
Step 3: Succinate semialdehyde <=> Succinate. Reaction R00713 or R00714.

[Methionine degradation (module M00035, partly present)]
Step 1: L-Methionine <=> S-Adenosyl-L-methionine. Orthophosphate + Diphosphate + S-Adenosyl-L-methionine <=> ATP + L-Methionine + H2O (R00177, EC 2.5.1.6). Catalysed by S-adenosylmethionine synthetase: metK (QHG49_11975), metK (QHG49_28830).
Step 2: S-Adenosyl-L-methionine <=> S-Adenosyl-L-homocysteine. Reaction R04858.
Step 3: S-Adenosyl-L-homocysteine <=> L-Homocysteine. S-Adenosyl-L-homocysteine + H2O <=> Adenosine + L-Homocysteine (R00192, EC 3.13.2.1). Catalysed by adenosylhomocysteinase: ahcY (QHG49_21305).
Step 4: L-Serine + L-Homocysteine <=> L-Cystathionine. Reaction R01290.

[Propanoyl-CoA metabolism, propanoyl-CoA => succinyl-CoA (module M00741, partly present)]
Step 1: Propanoyl-CoA <=> (S)-Methylmalonyl-CoA. Reaction R01859.
Step 2: (S)-Methylmalonyl-CoA <=> (R)-Methylmalonyl-CoA. (R)-Methylmalonyl-CoA <=> (S)-Methylmalonyl-CoA (R02765, EC 5.1.99.1). Catalysed by methylmalonyl-CoA/ethylmalonyl-CoA epimerase: mce (QHG49_11660).
Step 3: (R)-Methylmalonyl-CoA <=> Succinyl-CoA (R00833, EC 5.4.99.2). Catalysed by methylmalonyl-CoA mutase: QHG49_08945.

[Glycogen degradation, glycogen => glucose-6P (module M00855, partly present)]
Step 1: Starch <=> D-Glucose 1-phosphate. Starch + Orthophosphate <=> Amylose + D-Glucose 1-phosphate (R02111, EC 2.4.1.1). Catalysed by glycogen phosphorylase: glgP (QHG49_11470); 4-alpha-glucanotransferase: malQ (QHG49_22970).
Step 2: D-Glucose 1-phosphate <=> D-Glucose 6-phosphate (R08639, EC 5.4.2.2). Catalysed by phosphoglucomutase: pgm.

[Guanine ribonucleotide degradation, GMP => Urate (module M00959, partly present)]
Step 1: GMP <=> Guanosine. GMP + H2O <=> Guanosine + Orthophosphate (R01227, EC 3.1.3.5). Catalysed by 5'-nucleotidase: QHG49_22085.
Step 2: Guanosine <=> Guanine. Guanosine + Orthophosphate <=> Guanine + alpha-D-Ribose 1-phosphate (R02147, EC 2.4.2.1). Catalysed by purine-nucleoside/S-methyl-5'-thioadenosine phosphorylase / adenosine deaminase: pgeF.
Step 3: Guanine <=> Xanthine. Reaction R01676.
Step 4: Xanthine <=> Urate. Reaction R02103 or R02107.

[GDP-DDmanHep biosynthesis, sedoheptulose-7P => GDP-DDmanHep (module M01028, partly present)]
Step 1: Sedoheptulose 7-phosphate <=> D-glycero-alpha-D-manno-Heptose 7-phosphate (R09769, EC 5.3.1.28). Catalysed by D-sedoheptulose 7-phosphate isomerase: QHG49_31555.
Step 2: D-glycero-alpha-D-manno-Heptose 7-phosphate <=> D-glycero-alpha-D-manno-Heptose 1,7-bisphosphate. Reaction R09770.
Step 3: D-glycero-alpha-D-manno-Heptose 1,7-bisphosphate <=> D-glycero-alpha-D-manno-Heptose 1-phosphate. D-glycero-alpha-D-manno-Heptose 1,7-bisphosphate + H2O <=> D-glycero-alpha-D-manno-Heptose 1-phosphate + Orthophosphate (R09771, EC 3.1.3.83). Catalysed by D-glycero-D-manno-heptose 1,7-bisphosphate phosphatase: QHG49_31535.
Step 4: D-glycero-alpha-D-manno-Heptose 1-phosphate <=> GDP-D-glycero-alpha-D-manno-heptose. Reaction R09772.

[Further reactions]
- Acetoacetyl-[acp] <=> (3R)-3-Hydroxybutanoyl-[acyl-carrier protein]. (3R)-3-Hydroxybutanoyl-[acyl-carrier protein] + NADP+ <=> Acetoacetyl-[acp] + NADPH + H+ (R04533, EC 1.1.1.100). Catalysed by 3-oxoacyl-[acyl-carrier protein] reductase: fabG (QHG49_29570).
- 3-Oxohexanoyl-[acp] <=> (3R)-3-Hydroxyhexanoyl-[acyl-carrier protein]. (3R)-3-Hydroxyhexanoyl-[acyl-carrier protein] + NADP+ <=> 3-Oxohexanoyl-[acp] + NADPH + H+ (R04953, EC 1.1.1.100). Catalysed by 3-oxoacyl-[acyl-carrier protein] reductase: fabG.
- 3-Oxooctanoyl-[acp] <=> (3R)-3-Hydroxyoctanoyl-[acyl-carrier protein]. (3R)-3-Hydroxyoctanoyl-[acyl-carrier protein] + NADP+ <=> 3-Oxooctanoyl-[acp] + NADPH + H+ (R04536, EC 1.1.1.100). Catalysed by 3-oxoacyl-[acyl-carrier protein] reductase: fabG.
- 3-Oxodecanoyl-[acp] <=> (3R)-3-Hydroxydecanoyl-[acyl-carrier protein]. (3R)-3-Hydroxydecanoyl-[acyl-carrier protein] + NADP+ <=> 3-Oxodecanoyl-[acp] + NADPH (R04534, EC 1.1.1.100). Catalysed by 3-oxoacyl-[acyl-carrier protein] reductase: fabG.
- 3-Oxododecanoyl-[acp] <=> (3R)-3-Hydroxydodecanoyl-[acyl-carrier protein]. (3R)-3-Hydroxydodecanoyl-[acyl-carrier protein] + NADP+ <=> 3-Oxododecanoyl-[acp] + NADPH + H+ (R04964, EC 1.1.1.100). Catalysed by 3-oxoacyl-[acyl-carrier protein] reductase: fabG.
- 3-Oxotetradecanoyl-[acp] <=> (3R)-3-Hydroxytetradecanoyl-[acyl-carrier protein]. (3R)-3-Hydroxytetradecanoyl-[acyl-carrier protein] + NADP+ <=> 3-Oxotetradecanoyl-[acp] + NADPH + H+ (R04566, EC 1.1.1.100). Catalysed by 3-oxoacyl-[acyl-carrier protein] reductase: fabG.
- 3-Oxohexadecanoyl-[acp] <=> (3R)-3-Hydroxypalmitoyl-[acyl-carrier protein]. (3R)-3-Hydroxypalmitoyl-[acyl-carrier protein] + NADP+ <=> 3-Oxohexadecanoyl-[acp] + NADPH + H+ (R04543, EC 1.1.1.100). Catalysed by 3-oxoacyl-[acyl-carrier protein] reductase: fabG.
- 3-Hydroxypropionyl-CoA <=> Propenoyl-CoA. 3-Hydroxypropionyl-CoA <=> Propenoyl-CoA + H2O (R03045, EC 4.2.1.17). Catalysed by enoyl-CoA hydratase: QHG49_04875, QHG49_11375.
- Long-chain trans-2-enoyl-[acyl-carrier protein] => Long-chain acyl-[acyl-carrier protein]. Long-chain acyl-[acyl-carrier protein] + NAD+ <=> Long-chain trans-2-enoyl-[acyl-carrier protein] + NADH + H+ (R13261, EC 1.3.1.118). Catalysed by meromycolic acid enoyl-[acyl-carrier protein] reductase: fabI (QHG49_08750), fabI (QHG49_27095).
- Very-long-chain trans-2-enoyl-[acyl-carrier protein] => Very-long-chain acyl-[acyl-carrier protein]. Very-long-chain acyl-[acyl-carrier protein] + NAD+ <=> Very-long-chain trans-2-enoyl-[acyl-carrier protein] + NADH + H+ (R13265, EC 1.3.1.118). Catalysed by meromycolic acid enoyl-[acyl-carrier protein] reductase: fabI.
- Ultra-long-chain mono-unsaturated trans-2-enoyl-[acyl-carrier protein] <=> Ultra-long-chain mono-unsaturated acyl-[acyl-carrier protein]. Ultra-long-chain mono-unsaturated acyl-[acyl-carrier protein] + NAD+ <=> Ultra-long-chain mono-unsaturated trans-2-enoyl-[acyl-carrier protein] + NADH + H+ (R13269, EC 1.3.1.118). Catalysed by meromycolic acid enoyl-[acyl-carrier protein] reductase: fabI.
- Ultra-long-chain di-unsaturated trans-2-enoyl-[acyl-carrier protein] <=> Ultra-long-chain di-unsaturated acyl-[acyl-carrier protein]. Ultra-long-chain di-unsaturated acyl-[acyl-carrier protein] + NAD+ <=> Ultra-long-chain di-unsaturated trans-2-enoyl-[acyl-carrier protein] + NADH + H+ (R13273, EC 1.3.1.118). Catalysed by meromycolic acid enoyl-[acyl-carrier protein] reductase: fabI.
- 4-Hydroxy-2-oxopentanoate <=> Pyruvate + Acetaldehyde. Acetaldehyde + Pyruvate <=> 4-Hydroxy-2-oxopentanoate (R00750, EC 4.1.3.39). Catalysed by 4-hydroxy 2-oxovalerate aldolase: QHG49_00605.
- OPC8-CoA <=> trans-2-Enoyl-OPC8-CoA. OPC8-CoA + FAD <=> trans-2-Enoyl-OPC8-CoA + FADH2 (R07888, EC 1.3.3.6). Catalysed by acyl-CoA oxidase: QHG49_09875.
- OPC6-CoA <=> trans-2-Enoyl-OPC6-CoA. OPC6-CoA + FAD <=> trans-2-Enoyl-OPC6-CoA + FADH2 (R07892, EC 1.3.3.6). Catalysed by acyl-CoA oxidase: QHG49_09875.
- OPC4-CoA <=> trans-2-Enoyl-OPC4-CoA. OPC4-CoA + FAD <=> trans-2-Enoyl-OPC4-CoA + FADH2 (R07896, EC 1.3.3.6). Catalysed by acyl-CoA oxidase: QHG49_09875.
- Crotonoyl-CoA <=> (2S)-Ethylmalonyl-CoA. (2S)-Ethylmalonyl-CoA + NADP+ <=> Crotonoyl-CoA + CO2 + NADPH + H+ (R09291, EC 1.3.1.85). Catalysed by crotonyl-CoA carboxylase/reductase: ccrA (QHG49_00920).
- (2S)-Ethylmalonyl-CoA <=> (2R)-Ethylmalonyl-CoA (R09979, EC 5.1.99.1). Catalysed by methylmalonyl-CoA/ethylmalonyl-CoA epimerase: mce.
- 2-Oxoglutarate <=> L-Glutamate. L-Glutamate + NADP+ + H2O <=> 2-Oxoglutarate + Ammonia + NADPH + H+ (R00248, EC 1.4.1.13). Catalysed by glutamate synthase (NADPH) large chain: gltB (QHG49_26055); glutamate synthase (NADPH) small chain: QHG49_26350.
- GTP <=> Formamidopyrimidine nucleoside triphosphate. GTP + H2O <=> Formamidopyrimidine nucleoside triphosphate (R00428, EC 3.5.4.16). Catalysed by GTP cyclohydrolase IA: folE (QHG49_16000).
- Formamidopyrimidine nucleoside triphosphate <=> 2,5-Diaminopyrimidine nucleoside triphosphate. Formamidopyrimidine nucleoside triphosphate + H2O <=> 2,5-Diaminopyrimidine nucleoside triphosphate + Formate (R05046, EC 3.5.4.16). Catalysed by GTP cyclohydrolase IA: folE.
- 2,5-Diaminopyrimidine nucleoside triphosphate <=> 2,5-Diamino-6-(5'-triphosphoryl-3',4'-trihydroxy-2'-oxopentyl)-amino-4-oxopyrimidine (R05048, EC 3.5.4.16). Catalysed by GTP cyclohydrolase IA: folE.
- 2,5-Diamino-6-(5'-triphosphoryl-3',4'-trihydroxy-2'-oxopentyl)-amino-4-oxopyrimidine <=> 7,8-Dihydroneopterin 3'-triphosphate. 7,8-Dihydroneopterin 3'-triphosphate + H2O <=> 2,5-Diamino-6-(5'-triphosphoryl-3',4'-trihydroxy-2'-oxopentyl)-amino-4-oxopyrimidine (R04639, EC 3.5.4.16). Catalysed by GTP cyclohydrolase IA: folE.
- 7,8-Dihydroneopterin <=> 6-(Hydroxymethyl)-7,8-dihydropterin. 7,8-Dihydroneopterin <=> Glycolaldehyde + 6-(Hydroxymethyl)-7,8-dihydropterin (R03504, EC 4.1.2.25). Catalysed by 7,8-dihydroneopterin aldolase/epimerase/oxygenase: folB (QHG49_15985).
- 6-(Hydroxymethyl)-7,8-dihydropterin <=> 6-Hydroxymethyl-7,8-dihydropterin diphosphate. ATP + 6-(Hydroxymethyl)-7,8-dihydropterin <=> AMP + 6-Hydroxymethyl-7,8-dihydropterin diphosphate (R03503, EC 2.7.6.3). Catalysed by 2-amino-4-hydroxy-6-hydroxymethyldihydropteridine diphosphokinase: folK (QHG49_15990).
- 6-(Hydroxymethyl)-7,8-dihydropterin <=> Dihydropteroate. 6-(Hydroxymethyl)-7,8-dihydropterin + 4-Aminobenzoate <=> Dihydropteroate + H2O (R03066, EC 2.5.1.15). Catalysed by dihydropteroate synthase: folP (QHG49_15975).
- 6-Hydroxymethyl-7,8-dihydropterin diphosphate <=> Dihydropteroate. 6-Hydroxymethyl-7,8-dihydropterin diphosphate + 4-Aminobenzoate <=> Diphosphate + Dihydropteroate (R03067, EC 2.5.1.15). Catalysed by dihydropteroate synthase: folP.
- 5'-Methylthioadenosine <=> S-Methyl-5-thio-D-ribose 1-phosphate. 5'-Methylthioadenosine + Orthophosphate <=> Adenine + S-Methyl-5-thio-D-ribose 1-phosphate (R01402, EC 2.4.2.28). Catalysed by purine-nucleoside/S-methyl-5'-thioadenosine phosphorylase / adenosine deaminase: pgeF.
- S-Methyl-5-thio-D-ribose 1-phosphate <=> S-Methyl-5-thio-D-ribulose 1-phosphate (R04420, EC 5.3.1.23). Catalysed by methylthioribose-1-phosphate isomerase: mtnA (QHG49_21365).
- Cobalt-sirohydrochlorin <=> Cobalt-factor III. Cobalt-sirohydrochlorin + S-Adenosyl-L-methionine <=> Cobalt-factor III + S-Adenosyl-L-homocysteine (R05808, EC 2.1.1.151). Catalysed by precorrin-2/cobalt-factor-2 C20-methyltransferase: cobI (QHG49_26865).
- Cobalt-factor III <=> Cobalt-precorrin 4. S-Adenosyl-L-methionine + Cobalt-factor III + Reduced acceptor <=> S-Adenosyl-L-homocysteine + Cobalt-precorrin 4 + Acceptor (R11580, EC 2.1.1.272). Catalysed by cobalt-precorrin 5A hydrolase / cobalt-factor III methyltransferase / precorrin-3B C17-methyltransferase: cobJ (QHG49_26845).
- Cobalt-precorrin 4 <=> Cobalt-precorrin 5A. Cobalt-precorrin 4 + S-Adenosyl-L-methionine <=> Cobalt-precorrin 5A + S-Adenosyl-L-homocysteine (R05810, EC 2.1.1.271). Catalysed by precorrin-4/cobalt-precorrin-4 C11-methyltransferase: cobM (QHG49_26855).
- Cobalt-precorrin 5A <=> Cobalt-precorrin 5B. Cobalt-precorrin 5A + H2O <=> Cobalt-precorrin 5B + Acetaldehyde (R07772, EC 3.7.1.12). Catalysed by cobalt-precorrin 5A hydrolase / cobalt-factor III methyltransferase / precorrin-3B C17-methyltransferase: cobJ.
- Cobalt-dihydro-precorrin 6 <=> Cobalt-precorrin 7. Cobalt-dihydro-precorrin 6 + S-Adenosyl-L-methionine <=> Cobalt-precorrin 7 + S-Adenosyl-L-homocysteine + CO2 (R07774, EC 2.1.1.196). Catalysed by precorrin-6B C5,15-methyltransferase / cobalt-precorrin-6B C5,C15-methyltransferase: cbiE (QHG49_26850), cbiE (QHG49_28425).
- Cobalt-precorrin 7 <=> Cobalt-precorrin 8. Cobalt-precorrin 7 + S-Adenosyl-L-methionine <=> Cobalt-precorrin 8 + S-Adenosyl-L-homocysteine (R07775, EC 2.1.1.289). Catalysed by precorrin-6B C5,15-methyltransferase / cobalt-precorrin-6B C5,C15-methyltransferase: cbiE.
- 15-cis-Phytoene <=> all-trans-Phytofluene. 15-cis-Phytoene + Acceptor <=> all-trans-Phytofluene + Reduced acceptor (R09692, EC 1.3.99.28, 1.3.99.29, 1.3.99.31). Catalysed by phytoene desaturase: crtI (QHG49_33610).
- all-trans-Phytofluene <=> all-trans-zeta-Carotene. all-trans-Phytofluene + Acceptor <=> all-trans-zeta-Carotene + Reduced acceptor (R04787, EC 1.3.99.28, 1.3.99.29, 1.3.99.31). Catalysed by phytoene desaturase: crtI.
- all-trans-zeta-Carotene <=> all-trans-Neurosporene. all-trans-zeta-Carotene + Reduced acceptor + Oxygen <=> all-trans-Neurosporene + 2 H2O + Acceptor (R04798, EC 1.3.99.26, 1.3.99.28, 1.3.99.31). Catalysed by phytoene desaturase: crtI.
- all-trans-Neurosporene <=> Lycopene. all-trans-Neurosporene + Reduced acceptor + Oxygen <=> Lycopene + Acceptor + 2 H2O (R04800, EC 1.3.99.26, 1.3.99.31). Catalysed by phytoene desaturase: crtI.
- Dolichyl phosphate D-mannose + [Protein]-L-serine <=> (Man)1 (Ser/Thr)1. Dolichyl phosphate D-mannose + [Protein]-L-serine <=> Dolichyl phosphate + G13027 (R07620, EC 2.4.1.109). Catalysed by dolichyl-phosphate-mannose-protein mannosyltransferase: QHG49_20520.
- 5-Aminopentanoate <=> 5-Oxopentanoate. 5-Aminopentanoate + 2-Oxoglutarate <=> 5-Oxopentanoate + L-Glutamate (R02274, EC 2.6.1.48). Catalysed by 4-aminobutyrate aminotransferase / (S)-3-amino-2-methylpropionate transaminase / 5-aminovalerate transaminase: gabT.
- (S)-2-Hydroxyglutarate <=> 2-Oxoglutarate. (S)-2-Hydroxyglutarate + Quinone <=> 2-Oxoglutarate + Hydroquinone (R12217, EC 1.1.5.13). Catalysed by (S)-2-hydroxyglutarate dehydrogenase: lhgO (QHG49_18605).
- Precorrin 2 <=> Precorrin 3A. S-Adenosyl-L-methionine + Precorrin 2 <=> S-Adenosyl-L-homocysteine + Precorrin 3A + H+ (R03948, EC 2.1.1.130). Catalysed by precorrin-2/cobalt-factor-2 C20-methyltransferase: cobI.
- Precorrin 3B <=> Precorrin 4. S-Adenosyl-L-methionine + Precorrin 3B <=> S-Adenosyl-L-homocysteine + Precorrin 4 (R05180, EC 2.1.1.131). Catalysed by cobalt-precorrin 5A hydrolase / cobalt-factor III methyltransferase / precorrin-3B C17-methyltransferase: cobJ.
- Precorrin 4 <=> Precorrin 5. S-Adenosyl-L-methionine + Precorrin 4 <=> S-Adenosyl-L-homocysteine + Precorrin 5 (R05181, EC 2.1.1.133). Catalysed by precorrin-4/cobalt-precorrin-4 C11-methyltransferase: cobM.
- Precorrin 5 <=> Precorrin 6X. Precorrin 6X + Acetate + S-Adenosyl-L-homocysteine <=> Precorrin 5 + S-Adenosyl-L-methionine + H2O (R05219, EC 2.1.1.152). Catalysed by precorrin-6A synthase: cobF (QHG49_05665).
- Precorrin 6Y <=> Precorrin 8X. 2 S-Adenosyl-L-methionine + Precorrin 6Y <=> 2 S-Adenosyl-L-homocysteine + Precorrin 8X + CO2 (R05149, EC 2.1.1.132). Catalysed by precorrin-6B C5,15-methyltransferase / cobalt-precorrin-6B C5,C15-methyltransferase: cbiE.
- Hydrogenobyrinate a,c diamide <=> Cob(II)yrinate a,c diamide. Hydrogenobyrinate a,c diamide + Cobalt ion + ATP + H2O <=> Cob(II)yrinate a,c diamide + Orthophosphate + ADP + H+ (R05227, EC 6.6.1.2). Catalysed by cobaltochelatase CobN: cobN (QHG49_26885).
- Glycine <=> L-Serine. 5,10-Methylenetetrahydrofolate + Glycine + H2O <=> Tetrahydrofolate + L-Serine (R00945, EC 2.1.2.1). Catalysed by glycine hydroxymethyltransferase: glyA (QHG49_11815).
- L-Glutamate <=> L-Glutamyl-tRNA(Glu). tRNA(Glu) + L-Glutamate + ATP <=> L-Glutamyl-tRNA(Glu) + Diphosphate + AMP (R05578, EC 6.1.1.17). Catalysed by glutamyl-tRNA synthetase: gltX (QHG49_10895).
- Uroporphyrinogen III <=> Coproporphyrinogen III. Uroporphyrinogen III <=> Coproporphyrinogen III + 4 CO2 (R03197, EC 4.1.1.37). Catalysed by uroporphyrinogen decarboxylase: hemE (QHG49_08350).
- Pretetramid <=> 6-Methylpretetramide. S-Adenosyl-L-methionine + Pretetramid <=> S-Adenosyl-L-homocysteine + 6-Methylpretetramide (R09189, EC 2.1.1.-). Catalysed by C-methyltransferase: QHG49_19335.
- 3-Ketoglutaryl-[acp] methyl ester <=> 3-Hydroxyglutaryl-[acp] methyl ester. 3-Ketoglutaryl-[acp] methyl ester + NADPH + H+ <=> 3-Hydroxyglutaryl-[acp] methyl ester + NADP+ (R10116, EC 1.1.1.100). Catalysed by 3-oxoacyl-[acyl-carrier protein] reductase: fabG.
- 3-Ketopimeloyl-[acp] methyl ester <=> 3-Hydroxypimeloyl-[acp] methyl ester. 3-Ketopimeloyl-[acp] methyl ester + NADPH + H+ <=> 3-Hydroxypimeloyl-[acp] methyl ester + NADP+ (R10120, EC 1.1.1.100). Catalysed by 3-oxoacyl-[acyl-carrier protein] reductase: fabG.
- D-Ribulose 1-phosphate <=> Glycerone phosphate. D-Ribulose 1-phosphate <=> Glycerone phosphate + Glycolaldehyde (R12696, EC 4.1.2.17). Catalysed by L-fuculose-phosphate aldolase: QHG49_26915.
- 5-Amino-6-(1-D-ribitylamino)uracil + L-3,4-Dihydroxybutan-2-one 4-phosphate <=> 6,7-Dimethyl-8-(D-ribityl)lumazine. 5-Amino-6-(1-D-ribitylamino)uracil + L-3,4-Dihydroxybutan-2-one 4-phosphate <=> 6,7-Dimethyl-8-(D-ribityl)lumazine + 2 H2O + Orthophosphate (R04457, EC 2.5.1.78). Catalysed by 6,7-dimethyl-8-ribityllumazine synthase: ribH (QHG49_29020).
- 4-Hydroxybenzoate + all-trans-Polyprenyl diphosphate <=> 4-Hydroxy-3-polyprenylbenzoate. all-trans-Polyprenyl diphosphate + 4-Hydroxybenzoate <=> 4-Hydroxy-3-polyprenylbenzoate + Diphosphate (R05000, EC 2.5.1.39). Catalysed by 4-hydroxybenzoate polyprenyltransferase: mqnP (QHG49_15345).
- D-Xylulose <=> D-Xylulose 5-phosphate. ATP + D-Xylulose <=> ADP + D-Xylulose 5-phosphate (R01639, EC 2.7.1.17). Catalysed by xylulokinase: xylB (QHG49_30505).
- trans-Cinnamate <=> cis-3-(3-Carboxyethenyl)-3,5-cyclohexadiene-1,2-diol. trans-Cinnamate + Oxygen + NADH + H+ <=> cis-3-(3-Carboxyethenyl)-3,5-cyclohexadiene-1,2-diol + NAD+ (R06783, EC 1.14.12.19). Catalysed by 3-phenylpropionate/trans-cinnamate dioxygenase ferredoxin reductase component: QHG49_25620.
- Phenylacetic acid <=> Phenylacetyl-CoA. ATP + Phenylacetic acid + CoA <=> AMP + Diphosphate + Phenylacetyl-CoA (R02539, EC 6.2.1.30). Catalysed by phenylacetate-CoA ligase: paaF (QHG49_31650).
- Phenylacetyl-CoA <=> 2-(1,2-Epoxy-1,2-dihydrophenyl)acetyl-CoA. Phenylacetyl-CoA + Oxygen + NADPH + H+ <=> 2-(1,2-Epoxy-1,2-dihydrophenyl)acetyl-CoA + H2O + NADP+ (R09838, EC 1.14.13.149). Catalysed by ring-1,2-phenylacetyl-CoA epoxidase subunit PaaA: paaA (QHG49_17320); ring-1,2-phenylacetyl-CoA epoxidase subunit PaaB: paaB (QHG49_17325); ring-1,2-phenylacetyl-CoA epoxidase subunit PaaC: paaC (QHG49_17330); ring-1,2-phenylacetyl-CoA epoxidase subunit PaaD: paaJ (QHG49_17335); ring-1,2-phenylacetyl-CoA epoxidase subunit PaaE: paaK (QHG49_17340).
- 5-Carboxy-2-pentenoyl-CoA <=> (3S)-3-Hydroxyadipyl-CoA. 5-Carboxy-2-pentenoyl-CoA + H2O <=> (3S)-3-Hydroxyadipyl-CoA (R06942, EC 4.2.1.17). Catalysed by enoyl-CoA hydratase: QHG49_04875, QHG49_11375.
- 3-Hydroxy-L-kynurenine <=> 3-Hydroxyanthranilate. 3-Hydroxy-L-kynurenine + H2O <=> 3-Hydroxyanthranilate + L-Alanine (R02668, EC 3.7.1.3). Catalysed by kynureninase: kynU (QHG49_16565).
- (Z)-But-2-ene-1,2,3-tricarboxylate <=> (2S,3R)-3-Hydroxybutane-1,2,3-tricarboxylate. (2S,3R)-3-Hydroxybutane-1,2,3-tricarboxylate <=> (Z)-But-2-ene-1,2,3-tricarboxylate + H2O (R04425, EC 4.2.1.99). Catalysed by aconitate hydratase A / 2-methylisocitrate dehydratase: acnA.
- (2S,3R)-3-Hydroxybutane-1,2,3-tricarboxylate <=> Succinate. (2S,3R)-3-Hydroxybutane-1,2,3-tricarboxylate <=> Pyruvate + Succinate (R00409, EC 4.1.3.30). Catalysed by isocitrate/methylisocitrate lyase: aceA; methylisocitrate lyase: prpB (QHG49_04845).
- L-Leucine <=> 4-Methyl-2-oxopentanoate. L-Leucine + 2-Oxoglutarate <=> 4-Methyl-2-oxopentanoate + L-Glutamate (R01090, EC 2.6.1.42). Catalysed by branched-chain amino acid aminotransferase: QHG49_11035.
- 4-Methyl-2-oxopentanoate + Thiamin diphosphate <=> 3-Methyl-1-hydroxybutyl-ThPP + CO2 (R07601, EC 1.2.4.4). Catalysed by 2-oxoisovalerate dehydrogenase E1 component subunit alpha: pdhA (QHG49_17220), pdhA (QHG49_17280); 2-oxoisovalerate dehydrogenase E1 component subunit beta: QHG49_17275.
- 3-Methyl-1-hydroxybutyl-ThPP + Enzyme N6-(lipoyl)lysine <=> [Dihydrolipoyllysine-residue (2-methylpropanoyl)transferase] S-(3-methylbutanoyl)dihydrolipoyllysine + Thiamin diphosphate (R07602, EC 1.2.4.4). Catalysed by 2-oxoisovalerate dehydrogenase E1 component subunit alpha: pdhA; 2-oxoisovalerate dehydrogenase E1 component subunit beta: QHG49_17275.
- 3-Methylcrotonyl-CoA <=> 3-Methylglutaconyl-CoA. ATP + 3-Methylcrotonyl-CoA + HCO3- <=> ADP + Orthophosphate + 3-Methylglutaconyl-CoA (R04138, EC 6.4.1.4). Catalysed by 3-methylcrotonyl-CoA carboxylase alpha subunit: QHG49_22335.
- Oxaloacetate <=> L-Aspartate. L-Aspartate + 2-Oxoglutarate <=> Oxaloacetate + L-Glutamate (R00355, EC 2.6.1.1). Catalysed by aspartate aminotransferase: QHG49_21005.
